Riboflavin metabolism in Methanosarcina barkeri str. Fusaro
Subsystem of Methanosarcina barkeri str. Fusaro (matthiaskoenig/cy3sbml), a genome-scale metabolic model of Methanosarcina barkeri str. Fusaro. It holds 3 reactions.
The model file names no subsystems; reactions are grouped by the subsystem or pathway that their identifiers have in BiGG, VMH, KEGG or MetaCyc, so a group may be only a fragment of its pathway.

1. ACP1 - FMN, EC 3.1.3.102, 3.1.3.2
   H2O + FMN -> Phosphate + Riboflavin  (cytosol)

2. R 2 5 diamino 6 ribosylamino 4 3H-pyrimidinone 5-phosphate - reductase-nadph
   NADPH + H+ + M 2 5 Diamino 6 hydroxy 4-5-phosphoribosylamino-pyrimidine - -> M 2 5 diamino 6 ribitylamino 4 3H-pyrimidinone 5-phosphate - + NADP+  (cytosol)

3. R 2 5 diamino 6 ribitylamino 4 3H-pyrimidinone 5-phosphate - deaminase
   H2O + H+ + M 2 5 diamino 6 ribitylamino 4 3H-pyrimidinone 5-phosphate - -> 5-Amino-6-(5'-phosphoribitylamino)uracil + Ammonium  (cytosol)